Vitamin B12 metabolism in Parabacteroides merdae CL09T00C40
Subsystem of AGORA2 Parabacteroides merdae CL09T00C40, a genome-scale metabolic model of Parabacteroides merdae CL09T00C40, version 2.01. It holds 22 reactions and 10 genes.
Reactions are grouped by the subsystem they have in other AGORA2 strains.

reaction | equation | compartment | EC | gene rule | PMID
adenosylcobyric acid synthase (glutamine-hydrolysing) | Adenosyl cobyrinate diamide + 4 ATP + 4 L-glutamine + 4 Water → adenosyl-cobyric acid + 4 ADP + 4 L-glutamate + 4 proton + 4 hydrogenphosphate | cytoplasm | 6.3.5.10 | HMPREF1078_RS00930 | -
adenosylcobinamide-phosphate synthase | adenosyl-cobyric acid + 1-Aminopropan-2-ol + ATP → Adenosyl cobinamide + ADP + proton + hydrogenphosphate | cytoplasm | 6.3.1.10 | HMPREF1078_RS17695 | -
Adenosyl cobinamide kinase | Adenosyl cobinamide + ATP → Adenosyl cobinamide phosphate + ADP + proton | cytoplasm | 2.7.1.156 | HMPREF1078_RS17685 | -
Adenosyl cobinamide phosphate guanyltransferase | Adenosyl cobinamide phosphate + GTP + proton → Adenosine-GDP-cobinamide + Diphosphate | cytoplasm | 2.7.1.156 | HMPREF1078_RS17685 | -
Adenosylcobalamin 5-phosphate synthase | Adenosine-GDP-cobinamide + N1-(alpha-D-ribosyl)-5,6-dimethylbenzimidazole → Adenosylcobalamin + GMP + proton | cytoplasm | 3.1.3.73 | HMPREF1078_RS17675 | -
Adenosyl cobinamide kinase (GTP) | Adenosyl cobinamide + GTP → Adenosyl cobinamide phosphate + GDP + proton | cytoplasm | 2.7.1.156 | HMPREF1078_RS17685 | -
Cobinamide adenyltransferase | ATP + Cobinamide + proton ⇌ Adenosyl cobinamide + triphosphate(5-) | cytoplasm | 2.5.1.17 | - | -
adenosylcobinamide-phosphate synthase | adenosyl-cobyric acid + D-1-Aminopropan-2-ol O-phosphate + ATP → Adenosyl cobinamide phosphate + ADP + proton + hydrogenphosphate | cytoplasm | 6.3.1.10 | HMPREF1078_RS17695 | -
precorrin-2 C20-methyltransferase | S-Adenosyl-L-methionine + cobalt-precorrin 2 → S-Adenosyl-L-homocysteine + cobalt-precorrin 3 + proton | cytoplasm | 2.1.1.130 | HMPREF1078_RS07480 | -
precorrin-3B C17-methyltransferase | S-Adenosyl-L-methionine + cobalt-precorrin 3 → S-Adenosyl-L-homocysteine + cobalt-precorrin 4 | cytoplasm | 2.1.1.131 | HMPREF1078_RS07435 | -
precorrin-4 C11-methyltransferase | S-Adenosyl-L-methionine + cobalt-precorrin 4 → S-Adenosyl-L-homocysteine + cobalt-precorrin 5 + proton | cytoplasm | 2.1.1.133 | HMPREF1078_RS07445 | -
precorrin-8X methylmutase | cobalt-precorrin 8 ⇌ Cobyrinate | cytoplasm | 5.4.1.2 | HMPREF1078_RS07435 | -
Oxygen Independent coproporphyrinogen-III oxidase | 2 S-Adenosyl-L-methionine + Coproporphyrinogen III → 2 Carbon dioxide + 2 5-Deoxyadenosine + 2 L-methionine + Protoporphyrinogen IX | cytoplasm | 1.3.99.22 | HMPREF1078_RS13395 | -
precorrin-3B C17-methyltransferase | S-Adenosyl-L-methionine + Precorrin 3B → S-Adenosyl-L-homocysteine + 3 proton + Precorrin 4 | cytoplasm | 2.1.1.131 | HMPREF1078_RS07435 | -
precorrin-4 C11-methyltransferase | S-Adenosyl-L-methionine + Precorrin 4 → S-Adenosyl-L-homocysteine + proton + Precorrin 5 | cytoplasm | 2.1.1.133 | HMPREF1078_RS07445 | -
precorrin-8X methylmutase | proton + Precorrin 8 → Hydrogenobyrinate | cytoplasm | 5.4.1.2 | HMPREF1078_RS07435 | -
alpha-ribazole 5-phosphate phosphatase | N1-(5-Phospho-alpha-D-ribosyl)-5,6-dimethylbenzimidazole + Water → hydrogenphosphate + N1-(alpha-D-ribosyl)-5,6-dimethylbenzimidazole | cytoplasm | 3.1.3.- | HMPREF1078_RS17670 | -
threonine-phosphate decarboxylase | proton + L-Threonine O-3-phosphate → D-1-Aminopropan-2-ol O-phosphate + Carbon dioxide | cytoplasm | 4.1.1.81 | HMPREF1078_RS16565 | -
uroporphyrinogen methyltransferase | 2 S-Adenosyl-L-methionine + Uroporphyrinogen III → 2 S-Adenosyl-L-homocysteine + dihydrosirohydrochlorin + proton | cytoplasm | 2.1.1.107 | - | -
precorrin-2 C20-methyltransferase | S-Adenosyl-L-methionine + dihydrosirohydrochlorin → S-Adenosyl-L-homocysteine + proton + Precorrin 3 A | cytoplasm | 2.1.1.130 | HMPREF1078_RS07480 | -
sirohydrochlorin dehydrogenase (NAD) | dihydrosirohydrochlorin + Nicotinamide adenine dinucleotide → proton + Nicotinamide adenine dinucleotide - reduced + sirohydrochlorin | cytoplasm | 1.3.1.76, 2.1.1.107 | - | -
sirohydrochlorin ferrochelatase | Fe2+ + sirohydrochlorin → 3 proton + Siroheme | cytoplasm | 2.1.1.107, 1.3.1.76, 4.99.1.4 | - | -

Genes: HMPREF1078_RS17685, HMPREF1078_RS17695, HMPREF1078_RS00930, HMPREF1078_RS17675, HMPREF1078_RS07480, HMPREF1078_RS07435, HMPREF1078_RS07445, HMPREF1078_RS13395, HMPREF1078_RS17670, HMPREF1078_RS16565